KBase model GCF_000024965.1: Fatty Acid Degradation
Organism: Xylanimonas cellulosilytica DSM 15894
7 reactions and 8 genes.
The model file names no subsystems; reactions are grouped by the subsystem or pathway that their identifiers have in BiGG, VMH, KEGG or MetaCyc, so a group may be only a fragment of its pathway.

- NAD + (S)-3-Hydroxybutyryl-CoA <=> NADH + H+ + Acetoacetyl-CoA in the cytosol. (S)-3-Hydroxybutanoyl-CoA:NAD+ oxidoreductase (EC 1.1.1.211, 1.1.1.35), encoded by XCEL_RS09525.
- 2 Acetyl-CoA <=> CoA + Acetoacetyl-CoA in the cytosol. Acetyl-CoA:acetyl-CoA C-acetyltransferase (EC 2.3.1.9), encoded by (XCEL_RS10585 and XCEL_RS15425 and XCEL_RS15635 and XCEL_RS09520) or (XCEL_RS10585 and XCEL_RS15425 and XCEL_RS15635).
- NADH + H+ + (2E)-Octenoyl-CoA => NAD + Octanoyl-CoA in the cytosol. acyl-CoA dehydrogenase (octanoyl-CoA), encoded by XCEL_RS11495 and XCEL_RS05200.
- NADH + H+ + (2E)-Tetradecenoyl-CoA => NAD + Myristoyl-CoA in the cytosol. acyl-CoA dehydrogenase (tetradecanoyl-CoA), encoded by XCEL_RS11495 and XCEL_RS05200.
- (S)-3-Hydroxybutyryl-CoA <=> (R)-3-Hydroxybutanoyl-CoA in the cytosol. (S)-3-Hydroxybutanoyl-CoA 3-epimerase (EC 5.1.2.3), encoded by XCEL_RS09525.
- (S)-3-Hydroxybutyryl-CoA <=> H2O + Crotonyl-CoA in the cytosol. (S)-3-Hydroxybutanoyl-CoA hydro-lyase (EC 4.2.1.-, 4.2.1.17, 4.2.1.55), encoded by XCEL_RS09525.
- Crotonyl-CoA + FADH2 => FAD + H+ + Butyryl-CoA in the cytosol. Butanoyl-CoA:oxygen 2-oxidoreductase (EC 1.3.3.6, 1.3.8.1, 1.3.99.-), encoded by XCEL_RS10560.

Genes: XCEL_RS09525, XCEL_RS10585, XCEL_RS15425, XCEL_RS15635, XCEL_RS09520, XCEL_RS11495, XCEL_RS05200, XCEL_RS10560